# Microbial metabolism in diverse environments - Sphingobium sp. SYK-6 (part 2 of 2)
KEGG pathway ssy01120
Organism: Sphingobium sp. SYK-6 (Prokaryotes > Bacteria > Alphaproteobacteria > Sphingobium)
The steps and any description are KEGG's general ones. This genome's genes are matched to them by orthology.

[Further reactions]
  5-Aminolevulinate <=> Porphobilinogen. 2 5-Aminolevulinate <=> Porphobilinogen + 2 H2O (R00036, EC 4.2.1.24). Catalysed by porphobilinogen synthase: hemB (SLG_00930).
  Porphobilinogen <=> Hydroxymethylbilane. 4 Porphobilinogen + H2O <=> Hydroxymethylbilane + 4 Ammonia (R00084, EC 2.5.1.61). Catalysed by hydroxymethylbilane synthase: hemC (SLG_00500).
  Hydroxymethylbilane <=> Uroporphyrinogen III. Hydroxymethylbilane <=> Uroporphyrinogen III + H2O (R03165, EC 4.2.1.75). Catalysed by uroporphyrinogen-III synthase: SLG_00510.
  Uroporphyrinogen III <=> Precorrin 2. 2 S-Adenosyl-L-methionine + Uroporphyrinogen III <=> 2 S-Adenosyl-L-homocysteine + Precorrin 2 (R03194, EC 2.1.1.107). Catalysed by uroporphyrin-III C-methyltransferase / precorrin-2 dehydrogenase / sirohydrochlorin ferrochelatase: SLG_01870; uroporphyrin-III C-methyltransferase: cobA (SLG_27690), cobA (SLG_32270).
  Precorrin 2 <=> Sirohydrochlorin. Precorrin 2 + NAD+ <=> Sirohydrochlorin + NADH + H+ (R03947, EC 1.3.1.76). Catalysed by uroporphyrin-III C-methyltransferase / precorrin-2 dehydrogenase / sirohydrochlorin ferrochelatase: SLG_01870.
  Isocitrate <=> Glyoxylate. Isocitrate <=> Succinate + Glyoxylate (R00479, EC 4.1.3.1). Catalysed by isocitrate/methylisocitrate lyase: SLG_09310.
  3-Phospho-D-glycerate <=> 3-Phosphonooxypyruvate. 3-Phospho-D-glycerate + NAD+ <=> 3-Phosphonooxypyruvate + NADH + H+ (R01513, EC 1.1.1.95). Catalysed by D-3-phosphoglycerate dehydrogenase / 2-oxoglutarate reductase: serA (SLG_01250).
  D-Ribose 5-phosphate <=> 5-Phospho-alpha-D-ribose 1-diphosphate. ATP + D-Ribose 5-phosphate <=> AMP + 5-Phospho-alpha-D-ribose 1-diphosphate (R01049, EC 2.7.6.1). Catalysed by ribose-phosphate pyrophosphokinase: prsA (SLG_36970), SLG_p_00910.
  L-Serine <=> O-Acetyl-L-serine. L-Serine + Acetyl-CoA <=> O-Acetyl-L-serine + CoA (R00586, EC 2.3.1.30). Catalysed by serine O-acetyltransferase: cysE (SLG_08850), SLG_34250.
  Hydrogen sulfide + O-Acetyl-L-serine <=> Acetate + L-Cysteine. O-Acetyl-L-serine + Hydrogen sulfide <=> L-Cysteine + Acetate (R00897, EC 2.5.1.47). Catalysed by cysteine synthase: cysK (SLG_05810), cysK (SLG_13530).
  L-Serine <=> 5,10-Methylenetetrahydromethanopterin. L-Serine + 5,6,7,8-Tetrahydromethanopterin <=> 5,10-Methylenetetrahydromethanopterin + Glycine + H2O (R09099, EC 2.1.2.1). Catalysed by glycine hydroxymethyltransferase: glyA.
  2-Phospho-D-glycerate <=> 3-Phospho-D-glycerate (R01518, EC 5.4.2.11). Catalysed by 2,3-bisphosphoglycerate-dependent phosphoglycerate mutase: gpm (SLG_05370).
  alpha-D-Glucose 6-phosphate <=> beta-D-Fructose 6-phosphate (R02740, EC 5.3.1.9). Catalysed by glucose-6-phosphate isomerase: pgi.
  Toluate <=> cis-1,2-Dihydroxy-4-methylcyclohexa-3,5-diene-1-carboxylate. Toluate + Oxygen + NADPH + H+ <=> cis-1,2-Dihydroxy-4-methylcyclohexa-3,5-diene-1-carboxylate + NADP+ (R05291, EC 1.14.12.-). Catalysed by benzoate/toluate 1,2-dioxygenase subunit alpha: SLG_16640; benzoate/toluate 1,2-dioxygenase subunit beta: SLG_16650.
  4-Maleylacetoacetate <=> 4-Fumarylacetoacetate (R03181, EC 5.2.1.2). Catalysed by maleylacetoacetate isomerase: SLG_06390.
  2,5-Dihydroxybenzoate <=> Maleylpyruvate. 2,5-Dihydroxybenzoate + Oxygen <=> Maleylpyruvate (R02656, EC 1.13.11.4). Catalysed by gentisate 1,2-dioxygenase: SLG_11270.
  3-Fumarylpyruvate <=> Fumarate + Pyruvate. 3-Fumarylpyruvate + H2O <=> Fumarate + Pyruvate (R01085, EC 3.7.1.20). Catalysed by fumarylpyruvate hydrolase: SLG_33500.
  3,4-Dihydroxybenzoate <=> 4-Carboxy-2-hydroxymuconate semialdehyde. 3,4-Dihydroxybenzoate + Oxygen <=> 4-Carboxy-2-hydroxymuconate semialdehyde (R01632, EC 1.13.11.8). Catalysed by protocatechuate 4,5-dioxygenase, alpha chain: SLG_01790, ligA (SLG_12510), SLG_37530; protocatechuate 4,5-dioxygenase, beta chain: SLG_01800, ligB (SLG_12500), SLG_37520.
  Formate <=> CO2. Formate + NAD+ <=> H+ + CO2 + NADH (R00519, EC 1.17.1.9). Catalysed by formate dehydrogenase: SLG_19150; formate dehydrogenase major subunit: SLG_12910; formate dehydrogenase iron-sulfur subunit: SLG_12930; formate dehydrogenase subunit delta: SLG_12900, SLG_18500; formate dehydrogenase subunit gamma: SLG_12940.
  4-Hydroxybenzoate <=> 3,4-Dihydroxybenzoate. 4-Hydroxybenzoate + Oxygen + NADPH + H+ <=> 3,4-Dihydroxybenzoate + NADP+ + H2O (R01298, EC 1.14.13.2). Catalysed by p-hydroxybenzoate 3-monooxygenase: pobA (SLG_16860).
  4-Hydroxybenzoate <=> 4-Hydroxybenzoyl-CoA. 4-Hydroxybenzoyl-CoA + H2O <=> 4-Hydroxybenzoate + CoA (R01301, EC 3.1.2.23). Catalysed by 4-hydroxybenzoyl-CoA thioesterase: SLG_12450.
  Benzoate <=> (1R,6S)-1,6-Dihydroxycyclohexa-2,4-diene-1-carboxylate. Benzoate + NADPH + H+ + Oxygen <=> (1R,6S)-1,6-Dihydroxycyclohexa-2,4-diene-1-carboxylate + NADP+ (R05622, EC 1.14.12.10). Catalysed by benzoate/toluate 1,2-dioxygenase subunit alpha: SLG_16640; benzoate/toluate 1,2-dioxygenase subunit beta: SLG_16650.
  S-(Hydroxymethyl)glutathione <=> S-Formylglutathione. S-(Hydroxymethyl)glutathione + NAD+ <=> S-Formylglutathione + NADH + H+ (R06983, EC 1.1.1.284). Catalysed by S-(hydroxymethyl)glutathione dehydrogenase / alcohol dehydrogenase: SLG_09790, SLG_18870.
  S-Formylglutathione <=> Formate. S-Formylglutathione + H2O <=> Formate + Glutathione (R00527, EC 3.1.2.12). Catalysed by S-formylglutathione hydrolase: SLG_09820, SLG_18850.
  3-Hydroxybenzaldehyde <=> 3-Hydroxybenzoate. 3-Hydroxybenzaldehyde + NAD+ + H2O <=> 3-Hydroxybenzoate + NADH + H+ (R07667, EC 1.2.1.28). Catalysed by benzaldehyde dehydrogenase (NAD): ligV.
  4-Cresol <=> 4-Hydroxybenzaldehyde. 4-Cresol + 4 Oxidized azurin + H2O <=> 4-Hydroxybenzaldehyde + 4 Reduced azurin + 4 H+ (R02675, EC 1.17.9.1). Catalysed by 4-cresol dehydrogenase (hydroxylating) flavoprotein subunit: SLG_11340, SLG_11370, SLG_27820, SLG_38080.
  4-Hydroxybenzaldehyde <=> 4-Hydroxybenzoate. 4-Hydroxybenzaldehyde + NAD+ + H2O <=> 4-Hydroxybenzoate + NADH + H+ (R01293, EC 1.2.1.28). Catalysed by benzaldehyde dehydrogenase (NAD): ligV.
  L-Aspartate 4-semialdehyde <=> (2S,4S)-4-Hydroxy-2,3,4,5-tetrahydrodipicolinate. L-Aspartate 4-semialdehyde + Pyruvate <=> (2S,4S)-4-Hydroxy-2,3,4,5-tetrahydrodipicolinate + H2O (R10147, EC 4.3.3.7). Catalysed by 4-hydroxy-tetrahydrodipicolinate synthase: dapA (SLG_15160).
  Ectoine <=> 5-Hydroxyectoine. Ectoine + 2-Oxoglutarate + Oxygen <=> 5-Hydroxyectoine + Succinate + CO2 (R08050, EC 1.14.11.55). Catalysed by ectoine hydroxylase: ectD (SLG_08070).
  2-Hydroxy-5-carboxymethylmuconate semialdehyde <=> 5-Carboxymethyl-2-hydroxymuconate. 2-Hydroxy-5-carboxymethylmuconate semialdehyde + NADP+ + H2O <=> 5-Carboxymethyl-2-hydroxymuconate + NADPH + H+ (R04419, EC 1.1.1.312). Catalysed by 2-hydroxy-4-carboxymuconate semialdehyde hemiacetal dehydrogenase: ligC.
  Pimeloyl-CoA <=> 6-Carboxyhex-2-enoyl-CoA. Pimeloyl-CoA + NAD+ <=> 6-Carboxyhex-2-enoyl-CoA + NADH + H+ (R05311, EC 1.3.1.62). Catalysed by pimeloyl-CoA dehydrogenase large subunit: SLG_07640.
  3-Hydroxypimeloyl-CoA <=> 3-Oxopimeloyl-CoA. 3-Hydroxypimeloyl-CoA + NAD+ <=> 3-Oxopimeloyl-CoA + NADH + H+ (R05305, EC 1.1.1.35). Catalysed by 3-hydroxyacyl-CoA dehydrogenase / enoyl-CoA hydratase / 3-hydroxybutyryl-CoA epimerase: fadJ.
  Xanthine <=> Urate. Xanthine + NAD+ + H2O <=> Urate + NADH + H+ (R02103, EC 1.17.1.4). Catalysed by xanthine dehydrogenase YagR molybdenum-binding subunit: SLG_27060, SLG_30090; xanthine dehydrogenase YagS FAD-binding subunit: SLG_27070, SLG_30080; xanthine dehydrogenase YagT iron-sulfur-binding subunit: SLG_27080, SLG_30070.
  Ammonia <=> L-Glutamine. ATP + L-Glutamate + Ammonia <=> ADP + Orthophosphate + L-Glutamine (R00253, EC 6.3.1.2). Catalysed by glutamine synthetase: glnA (SLG_12030).
  Acrylic acid <=> Acrylamide. Acrylic acid + Ammonia <=> Acrylamide + H2O (R05551, EC 3.5.1.4). Catalysed by amidase: SLG_20880.
  3'-Phosphoadenylyl sulfate <=> Adenylyl sulfate. 3'-Phosphoadenylyl sulfate + H2O <=> Adenylyl sulfate + Orthophosphate (R00508, EC 3.1.3.7). Catalysed by 3'(2'), 5'-bisphosphate nucleotidase: SLG_22420.
  O-Succinyl-L-homoserine + Hydrogen sulfide <=> L-Homocysteine + Succinate (R01288, EC 2.5.1.-). Catalysed by O-succinylhomoserine sulfhydrylase: metB (SLG_25760).
  Hydrogen sulfide <=> Polysulfide. n Hydrogen sulfide + n Quinone <=> Polysulfide + n Hydroquinone (R10152, EC 1.8.5.4). Catalysed by sulfide:quinone oxidoreductase: SLG_25670.
  Methanethiol <=> Dimethyl sulfide. S-Adenosyl-L-methionine + Methanethiol <=> S-Adenosyl-L-homocysteine + Dimethyl sulfide (R11546, EC 2.1.1.334). Catalysed by methanethiol S-methyltransferase: SLG_p_00950.
  Thiosulfate <=> Sulfite. Thiosulfate + Cyanide ion <=> Sulfite + Thiocyanate (R01931, EC 2.8.1.1). Catalysed by thiosulfate/3-mercaptopyruvate sulfurtransferase: SLG_38820.
  Parapyruvate <=> Pyruvate. Parapyruvate <=> 2 Pyruvate (R00008, EC 4.1.3.17). Catalysed by 4-hydroxy-4-methyl-2-oxoglutarate aldolase: SLG_07730, SLG_07740, ligK (SLG_12550), SLG_19050, SLG_19060.
  D-Glucose 1-phosphate <=> UDP-glucose. UTP + D-Glucose 1-phosphate <=> Diphosphate + UDP-glucose (R00289, EC 2.7.7.9). Catalysed by UTP--glucose-1-phosphate uridylyltransferase: SLG_34230.
  UDP-glucose <=> UDP-glucuronate. UDP-glucose + H2O + 2 NAD+ <=> UDP-glucuronate + 2 NADH + 2 H+ (R00286, EC 1.1.1.22). Catalysed by UDPglucose 6-dehydrogenase: ugd (SLG_15960), SLG_34210.
  4-Carboxy-4-hydroxy-2-oxoadipate <=> Pyruvate + Oxaloacetate. 4-Carboxy-4-hydroxy-2-oxoadipate <=> Oxaloacetate + Pyruvate (R00350, EC 4.1.3.17). Catalysed by 4-hydroxy-4-methyl-2-oxoglutarate aldolase: SLG_07730, SLG_07740, ligK, SLG_19050, SLG_19060.
  O-Phospho-L-serine <=> L-Serine. O-Phospho-L-serine + H2O <=> L-Serine + Orthophosphate (R00582, EC 3.1.3.3). Catalysed by phosphoserine phosphatase: serB (SLG_20680).
  Ethanol <=> Acetaldehyde. Ethanol + NAD+ <=> Acetaldehyde + NADH + H+ (R00754, EC 1.1.1.1). Catalysed by S-(hydroxymethyl)glutathione dehydrogenase / alcohol dehydrogenase: SLG_09790, SLG_18870; alcohol dehydrogenase, propanol-preferring: adh (SLG_06930), SLG_25300, adh (SLG_27220), adh (SLG_p_00690); alcohol / (R,R)-butanediol / aldehyde dehydrogenase: adh.
  D-Fructose 1-phosphate <=> Glycerone phosphate. D-Fructose 1-phosphate <=> Glycerone phosphate + D-Glyceraldehyde (R02568, EC 4.1.2.13). Catalysed by fructose-bisphosphate aldolase, class I: SLG_23320.
  D-Glucono-1,5-lactone <=> D-Gluconic acid. D-Glucono-1,5-lactone + H2O <=> D-Gluconic acid (R01519, EC 3.1.1.17). Catalysed by gluconolactonase: SLG_04800.
  beta-D-Glucose <=> beta-D-Glucose 6-phosphate. ATP + beta-D-Glucose <=> ADP + beta-D-Glucose 6-phosphate (R01600, EC 2.7.1.2). Catalysed by glucokinase: glk (SLG_32100).
  alpha-D-Glucose <=> alpha-D-Glucose 6-phosphate. ATP + alpha-D-Glucose <=> ADP + alpha-D-Glucose 6-phosphate (R01786, EC 2.7.1.2). Catalysed by glucokinase: glk.
  D-Glucose 1-phosphate <=> alpha-D-Glucose 6-phosphate (R00959, EC 5.4.2.2). Catalysed by phosphoglucomutase: pgm (SLG_08620).
  4-Methoxybenzoate <=> 4-Hydroxybenzoate. 4-Methoxybenzoate + Reduced acceptor + Oxygen <=> 4-Hydroxybenzoate + Formaldehyde + Acceptor + H2O (R01306, EC 1.14.99.15). Catalysed by 4-methoxybenzoate monooxygenase (O-demethylating): SLG_20150.
  Benzoyl phosphate <=> Benzoate. Benzoyl phosphate + H2O <=> Benzoate + Orthophosphate (R01421, EC 3.6.1.7). Catalysed by acylphosphatase: acyP (SLG_18060).
  Pyridoxamine <=> Pyridoxal. Pyridoxamine + H2O + Oxygen <=> Pyridoxal + Ammonia + Hydrogen peroxide (R01710, EC 1.4.3.5). Catalysed by pyridoxamine 5'-phosphate oxidase: pdxH (SLG_02700).
  Pyridoxine <=> Pyridoxal. Pyridoxine + Oxygen <=> Pyridoxal + Hydrogen peroxide (R01711, EC 1.4.3.5). Catalysed by pyridoxamine 5'-phosphate oxidase: pdxH.
  L-Homoserine <=> O-Phospho-L-homoserine. ATP + L-Homoserine <=> ADP + O-Phospho-L-homoserine (R01771, EC 2.7.1.39). Catalysed by homoserine kinase type II: thrB (SLG_05690).
  O-Phospho-L-homoserine <=> L-Threonine. O-Phospho-L-homoserine + H2O <=> L-Threonine + Orthophosphate (R01466, EC 4.2.3.1). Catalysed by threonine synthase: thrC (SLG_08440), SLG_33650.
  L-Threonine <=> Glycine. L-Threonine <=> Glycine + Acetaldehyde (R00751, EC 4.1.2.48). Catalysed by threonine aldolase: ltaA (SLG_38980).
  L-Homoserine <=> L-Aspartate 4-semialdehyde. L-Homoserine + NAD+ <=> L-Aspartate 4-semialdehyde + NADH + H+ (R01773, EC 1.1.1.3). Catalysed by homoserine dehydrogenase: thrA (SLG_14410), SLG_15630.
  L-Homoserine <=> L-Aspartate 4-semialdehyde. L-Homoserine + NADP+ <=> L-Aspartate 4-semialdehyde + NADPH + H+ (R01775, EC 1.1.1.3). Catalysed by homoserine dehydrogenase: thrA, SLG_15630.
  L-Homoserine <=> O-Succinyl-L-homoserine. Succinyl-CoA + L-Homoserine <=> CoA + O-Succinyl-L-homoserine (R01777, EC 2.3.1.46). Catalysed by homoserine O-acetyltransferase/O-succinyltransferase: metX (SLG_02120), SLG_18220.
  3-Hydroxy-9,10-secoandrosta-1,3,5(10)-triene-9,17-dione <=> 3,4-Dihydroxy-9,10-secoandrosta-1,3,5(10)-triene-9,17-dione. 3-Hydroxy-9,10-secoandrosta-1,3,5(10)-triene-9,17-dione + Reduced FMN + Oxygen <=> 3,4-Dihydroxy-9,10-secoandrosta-1,3,5(10)-triene-9,17-dione + FMN + H2O (R09819, EC 1.14.14.12). Catalysed by 3-hydroxy-9,10-secoandrosta-1,3,5(10)-triene-9,17-dione monooxygenase: SLG_18380.
  2,4-Diketo-3-deoxy-L-fuconate <=> (S)-Lactate. 2,4-Diketo-3-deoxy-L-fuconate + H2O <=> (S)-Lactate + Pyruvate (R10691, EC 3.7.1.26). Catalysed by 2,4-didehydro-3-deoxy-L-rhamnonate hydrolase: SLG_14270, SLG_28610.
  (4R,7R)-4-Isopropenyl-7-methyl-2-oxo-oxepanone <=> (3R)-6-Hydroxy-3-isopropenyl-heptanoate. (4R,7R)-4-Isopropenyl-7-methyl-2-oxo-oxepanone + H2O <=> (3R)-6-Hydroxy-3-isopropenyl-heptanoate (R06390, EC 3.1.1.83). Catalysed by epsilon-lactone hydrolase: SLG_35930.
  epsilon-Caprolactone <=> 6-Hydroxyhexanoic acid. epsilon-Caprolactone + H2O <=> 6-Hydroxyhexanoic acid (R03751, EC 3.1.1.17, 3.1.1.83). Catalysed by gluconolactonase: SLG_04800; epsilon-lactone hydrolase: SLG_35930.
  N-Succinyl-LL-2,6-diaminoheptanedioate <=> LL-2,6-Diaminoheptanedioate. N-Succinyl-LL-2,6-diaminoheptanedioate + H2O <=> Succinate + LL-2,6-Diaminoheptanedioate (R02734, EC 3.5.1.18). Catalysed by succinyl-diaminopimelate desuccinylase: dapE (SLG_00380).
  LL-2,6-Diaminoheptanedioate <=> meso-2,6-Diaminoheptanedioate (R02735, EC 5.1.1.7). Catalysed by diaminopimelate epimerase: dapF (SLG_23450).
  meso-2,6-Diaminoheptanedioate <=> L-Lysine. meso-2,6-Diaminoheptanedioate <=> L-Lysine + CO2 (R00451, EC 4.1.1.20). Catalysed by diaminopimelate decarboxylase: lysA (SLG_01860), SLG_25460.
  Vanillate <=> 5-Carboxyvanillic acid. 5-Carboxyvanillic acid <=> Vanillate + CO2 (R09278). Catalysed by 5-carboxyvanillate decarboxylase: SLG_06630, ligW (SLG_07850), ligW2 (SLG_12810).
  5-Carboxyvanillic acid <=> 4-[2-(5-Carboxy-2-hydroxy-3-methoxyphenyl)-2-oxoethylidene]-2-hydroxy-2-pentenedioate. 4-[2-(5-Carboxy-2-hydroxy-3-methoxyphenyl)-2-oxoethylidene]-2-hydroxy-2-pentenedioate + H2O <=> 5-Carboxyvanillic acid + 4-Methylene-2-oxoglutarate (R09277). Catalysed by OH-DDVA meta-cleavage compound hydrolase: ligY (SLG_07750), SLG_19020.
  Vanillate <=> 3,4-Dihydroxybenzoate. Vanillate + Tetrahydrofolate <=> 3,4-Dihydroxybenzoate + 5-Methyltetrahydrofolate (R10136, EC 2.1.1.341). Catalysed by vanillate/3-O-methylgallate O-demethylase: ligM (SLG_12740).
  2-Carboxy-2,5-dihydro-5-oxofuran-2-acetate <=> 2-Oxo-2,3-dihydrofuran-5-acetate. 2-Carboxy-2,5-dihydro-5-oxofuran-2-acetate <=> 2-Oxo-2,3-dihydrofuran-5-acetate + CO2 (R03470, EC 4.1.1.44). Catalysed by 4-carboxymuconolactone decarboxylase: pcaC (SLG_14300), pcaC (SLG_20110), SLG_31320.
  D-Allose 6-phosphate <=> D-Allulose 6-phosphate (R09030, EC 5.3.1.6). Catalysed by ribose 5-phosphate isomerase B: rpiB.
  3-Hydroxy-3-(4-methylpent-3-en-1-yl)glutaryl-CoA <=> 7-Methyl-3-oxo-6-octenoyl-CoA. 3-Hydroxy-3-(4-methylpent-3-en-1-yl)glutaryl-CoA <=> 7-Methyl-3-oxo-6-octenoyl-CoA + Acetate (R08090, EC 4.1.3.4). Catalysed by hydroxymethylglutaryl-CoA lyase: SLG_11230.
  (2E)-5-Methylhexa-2,4-dienoyl-CoA <=> 3-Hydroxy-5-methylhex-4-enoyl-CoA. (2E)-5-Methylhexa-2,4-dienoyl-CoA + H2O <=> 3-Hydroxy-5-methylhex-4-enoyl-CoA (R08093, EC 4.2.1.17). Catalysed by enoyl-CoA hydratase: SLG_15980; 3-hydroxyacyl-CoA dehydrogenase / enoyl-CoA hydratase / 3-hydroxybutyryl-CoA epimerase: fadJ.
  3-Hydroxy-5-methylhex-4-enoyl-CoA <=> 5-Methyl-3-oxo-4-hexenoyl-CoA. 3-Hydroxy-5-methylhex-4-enoyl-CoA + NAD+ <=> 5-Methyl-3-oxo-4-hexenoyl-CoA + NADH + H+ (R08094, EC 1.1.1.35). Catalysed by 3-hydroxyacyl-CoA dehydrogenase / enoyl-CoA hydratase / 3-hydroxybutyryl-CoA epimerase: fadJ.
  4-Hydroxyphenylglyoxylate <=> 4-Hydroxybenzaldehyde. 4-Hydroxyphenylglyoxylate <=> 4-Hydroxybenzaldehyde + CO2 (R02672, EC 4.1.1.7). Catalysed by benzoylformate decarboxylase: mdlC (SLG_24950).
  O-Phospho-L-serine <=> 3-Phosphonooxypyruvate. O-Phospho-L-serine + 2-Oxoglutarate <=> 3-Phosphonooxypyruvate + L-Glutamate (R04173, EC 2.6.1.52). Catalysed by phosphoserine aminotransferase: serC (SLG_01240).
  2,3,4,5-Tetrahydrodipicolinate <=> (2S,4S)-4-Hydroxy-2,3,4,5-tetrahydrodipicolinate. 2,3,4,5-Tetrahydrodipicolinate + NAD+ + H2O <=> (2S,4S)-4-Hydroxy-2,3,4,5-tetrahydrodipicolinate + NADH + H+ (R04198, EC 1.17.1.8). Catalysed by 4-hydroxy-tetrahydrodipicolinate reductase: dapB (SLG_06770).
  2,3,4,5-Tetrahydrodipicolinate <=> (2S,4S)-4-Hydroxy-2,3,4,5-tetrahydrodipicolinate. 2,3,4,5-Tetrahydrodipicolinate + NADP+ + H2O <=> (2S,4S)-4-Hydroxy-2,3,4,5-tetrahydrodipicolinate + NADPH + H+ (R04199, EC 1.17.1.8). Catalysed by 4-hydroxy-tetrahydrodipicolinate reductase: dapB.
  Protoanemonin <=> cis-Acetylacrylate. Protoanemonin + H2O <=> cis-Acetylacrylate (R05510, EC 3.1.1.45). Catalysed by carboxymethylenebutenolidase: SLG_10680, SLG_11890.
  2-Hydroxy-2-hydropyrone-4,6-dicarboxylate <=> 2-Pyrone-4,6-dicarboxylate. 2-Hydroxy-2-hydropyrone-4,6-dicarboxylate + NAD+ <=> 2-Pyrone-4,6-dicarboxylate + NADH + H+ (R04278, EC 1.1.1.312). Catalysed by 2-hydroxy-4-carboxymuconate semialdehyde hemiacetal dehydrogenase: ligC.
  2-Pyrone-4,6-dicarboxylate <=> (1E)-4-Oxobut-1-ene-1,2,4-tricarboxylate. 2-Pyrone-4,6-dicarboxylate + H2O <=> (1E)-4-Oxobut-1-ene-1,2,4-tricarboxylate (R04277, EC 3.1.1.57). Catalysed by 2-pyrone-4,6-dicarboxylate lactonase: ligI (SLG_12570), SLG_31300.
  2-Hydroxy-2-hydropyrone-4,6-dicarboxylate <=> 2-Pyrone-4,6-dicarboxylate. 2-Hydroxy-2-hydropyrone-4,6-dicarboxylate + NADP+ <=> 2-Pyrone-4,6-dicarboxylate + NADPH + H+ (R04279, EC 1.1.1.312). Catalysed by 2-hydroxy-4-carboxymuconate semialdehyde hemiacetal dehydrogenase: ligC.
  2,3,4,5-Tetrahydrodipicolinate <=> N-Succinyl-2-L-amino-6-oxoheptanedioate. Succinyl-CoA + 2,3,4,5-Tetrahydrodipicolinate + H2O <=> CoA + N-Succinyl-2-L-amino-6-oxoheptanedioate (R04365, EC 2.3.1.117). Catalysed by 2,3,4,5-tetrahydropyridine-2,6-dicarboxylate N-succinyltransferase: dapD (SLG_02190).
  N-Succinyl-LL-2,6-diaminoheptanedioate <=> N-Succinyl-2-L-amino-6-oxoheptanedioate. N-Succinyl-LL-2,6-diaminoheptanedioate + 2-Oxoglutarate <=> N-Succinyl-2-L-amino-6-oxoheptanedioate + L-Glutamate (R04475, EC 2.6.1.17). Catalysed by acetylornithine/N-succinyldiaminopimelate aminotransferase: argD (SLG_34390).
  4-Carboxy-4-hydroxy-2-oxoadipate <=> (1E,3E)-4-Hydroxybuta-1,3-diene-1,2,4-tricarboxylate. 4-Carboxy-4-hydroxy-2-oxoadipate <=> (1E)-4-Oxobut-1-ene-1,2,4-tricarboxylate + H2O (R04478, EC 4.2.1.83). Catalysed by 4-oxalmesaconate hydratase: ligJ (SLG_12520).
  (1E,3E)-4-Hydroxybuta-1,3-diene-1,2,4-tricarboxylate <=> (1E)-4-Oxobut-1-ene-1,2,4-tricarboxylate. (1E)-4-Oxobut-1-ene-1,2,4-tricarboxylate <=> (1E,3E)-4-Hydroxybuta-1,3-diene-1,2,4-tricarboxylate (R07839, EC 5.3.2.8). Catalysed by 4-oxalomesaconate tautomerase: SLG_12560.
  cis-4-Carboxymethylenebut-2-en-4-olide <=> 2-Maleylacetate. cis-4-Carboxymethylenebut-2-en-4-olide + H2O <=> 2-Maleylacetate (R03893, EC 3.1.1.45). Catalysed by carboxymethylenebutenolidase: SLG_10680, SLG_11890.
  Chloroacetaldehyde <=> Chloroacetic acid. Chloroacetaldehyde + NAD+ + H2O <=> Chloroacetic acid + NADH + H+ (R05286, EC 1.2.1.3). Catalysed by aldehyde dehydrogenase (NAD+): SLG_07270, SLG_12020, SLG_20400, SLG_27920, SLG_28320.
  trans-3-Chloro-2-propene-1-ol <=> trans-3-Chloroallyl aldehyde. trans-3-Chloro-2-propene-1-ol + NAD+ <=> trans-3-Chloroallyl aldehyde + NADH + H+ (R05233, EC 1.1.1.1). Catalysed by S-(hydroxymethyl)glutathione dehydrogenase / alcohol dehydrogenase: SLG_09790, SLG_18870; alcohol dehydrogenase, propanol-preferring: adh, SLG_25300.
  trans-3-Chloroallyl aldehyde <=> trans-3-Chloroacrylic acid. trans-3-Chloroallyl aldehyde + H2O <=> trans-3-Chloroacrylic acid + 2 H+ (R05237, EC 1.2.1.3). Catalysed by aldehyde dehydrogenase (NAD+): SLG_07270, SLG_12020, SLG_20400, SLG_27920, SLG_28320.
  cis-3-Chloro-2-propene-1-ol <=> cis-3-Chloroallyl aldehyde. cis-3-Chloro-2-propene-1-ol + NAD+ <=> cis-3-Chloroallyl aldehyde + NADH + H+ (R05234, EC 1.1.1.1). Catalysed by S-(hydroxymethyl)glutathione dehydrogenase / alcohol dehydrogenase: SLG_09790, SLG_18870; alcohol dehydrogenase, propanol-preferring: adh, SLG_25300.
  cis-3-Chloroallyl aldehyde <=> cis-3-Chloroacrylic acid. cis-3-Chloroallyl aldehyde + H2O <=> cis-3-Chloroacrylic acid + 2 H+ (R05238, EC 1.2.1.3). Catalysed by aldehyde dehydrogenase (NAD+): SLG_07270, SLG_12020, SLG_20400, SLG_27920, SLG_28320.
  2,4-Dichlorophenoxyacetate <=> 2,4-Dichlorophenol. 2,4-Dichlorophenoxyacetate + 2-Oxoglutarate + Oxygen <=> 2,4-Dichlorophenol + Glyoxylate + Succinate + CO2 (R05419, EC 1.14.11.-). Catalysed by 2,4-dichlorophenoxyacetate dioxygenase: tfdA (SLG_07250), tfdA (SLG_12390), tfdA (SLG_28760), tfdA (SLG_31930).
  Phenylacetaldehyde <=> Phenylacetic acid. Phenylacetaldehyde + NAD+ + H2O <=> Phenylacetic acid + NADH + H+ (R02536, EC 1.2.1.39). Catalysed by phenylacetaldehyde dehydrogenase: SLG_09510, SLG_11410, feaB (SLG_38120).
  Phenylpropanoate <=> cis-3-(Carboxy-ethyl)-3,5-cyclo-hexadiene-1,2-diol. Phenylpropanoate + Oxygen + NADH + H+ <=> cis-3-(Carboxy-ethyl)-3,5-cyclo-hexadiene-1,2-diol + NAD+ (R06782, EC 1.14.12.19). Catalysed by 3-phenylpropionate/trans-cinnamate dioxygenase ferredoxin reductase component: SLG_18830.
  4-Chlorophenoxyacetate <=> 4-Chlorophenol. 4-Chlorophenoxyacetate + 2-Oxoglutarate + Oxygen <=> 4-Chlorophenol + Glyoxylate + Succinate + CO2 (R05493, EC 1.14.11.-). Catalysed by 2,4-dichlorophenoxyacetate dioxygenase: tfdA.
  cis-2-Chloro-4-carboxymethylenebut-2-en-1,4-olide <=> 2-Chloromaleylacetate. cis-2-Chloro-4-carboxymethylenebut-2-en-1,4-olide + H2O <=> 2-Chloromaleylacetate (R05511, EC 3.1.1.45). Catalysed by carboxymethylenebutenolidase: SLG_10680, SLG_11890.
  trans-4-Carboxymethylenebut-2-en-4-olide <=> 2-Maleylacetate. trans-4-Carboxymethylenebut-2-en-4-olide + H2O <=> 2-Maleylacetate (R06838, EC 3.1.1.45). Catalysed by carboxymethylenebutenolidase: SLG_10680, SLG_11890.
  (4S,7R)-4-Isopropenyl-7-methyl-2-oxo-oxepanone <=> (3S)-6-Hydroxy-3-isopropenyl-heptanoate. (4S,7R)-4-Isopropenyl-7-methyl-2-oxo-oxepanone + H2O <=> (3S)-6-Hydroxy-3-isopropenyl-heptanoate (R06392, EC 3.1.1.83). Catalysed by epsilon-lactone hydrolase: SLG_35930.
  (R)-Limonene <=> Limonene-1,2-epoxide. (R)-Limonene + NADH + Oxygen + H+ <=> Limonene-1,2-epoxide + NAD+ + H2O (R06398, EC 1.14.13.107). Catalysed by limonene 1,2-monooxygenase: SLG_34780.
  2,5-Dichloro-carboxymethylenebut-2-en-4-olide <=> 2,5-Dichloro-4-oxohex-2-enedioate. 2,5-Dichloro-carboxymethylenebut-2-en-4-olide + H2O <=> 2,5-Dichloro-4-oxohex-2-enedioate (R06835, EC 3.1.1.45). Catalysed by carboxymethylenebutenolidase: SLG_10680, SLG_11890.
  4-Hydroxyphenacyl alcohol <=> 4-Hydroxybenzoate. 4-Hydroxyphenacyl alcohol + Oxygen <=> 4-Hydroxybenzoate + Formate (R01305, EC 1.13.11.41). Catalysed by 2,4'-dihydroxyacetophenone dioxygenase: SLG_24910.
  1-Hydroxymethylnaphthalene <=> 1-Naphthaldehyde. 1-Hydroxymethylnaphthalene + NAD+ <=> 1-Naphthaldehyde + NADH + H+ (R06917, EC 1.1.1.1). Catalysed by S-(hydroxymethyl)glutathione dehydrogenase / alcohol dehydrogenase: SLG_09790, SLG_18870; alcohol dehydrogenase, propanol-preferring: adh, SLG_25300.
  (2-Naphthyl)methanol <=> 2-Naphthaldehyde. (2-Naphthyl)methanol + NAD+ <=> 2-Naphthaldehyde + NADH + H+ (R06927, EC 1.1.1.1). Catalysed by S-(hydroxymethyl)glutathione dehydrogenase / alcohol dehydrogenase: SLG_09790, SLG_18870; alcohol dehydrogenase, propanol-preferring: adh, SLG_25300.
  2-Phenylacetamide <=> Phenylacetic acid. 2-Phenylacetamide + H2O <=> Phenylacetic acid + Ammonia (R02540, EC 3.5.1.4). Catalysed by amidase: SLG_20880.
  alpha-Oxo-benzeneacetic acid <=> Benzaldehyde. alpha-Oxo-benzeneacetic acid <=> Benzaldehyde + CO2 (R01764, EC 4.1.1.7). Catalysed by benzoylformate decarboxylase: mdlC.
  Benzamide <=> Benzoate. Benzamide + H2O <=> Benzoate + Ammonia (R05590, EC 3.5.1.4). Catalysed by amidase: SLG_20880.
  2-Fluorobenzoate <=> 2-Fluorocyclohexadiene-cis,cis-1,2-diol-1-carboxylate. 2-Fluorobenzoate + NADH + H+ + Oxygen <=> 2-Fluorocyclohexadiene-cis,cis-1,2-diol-1-carboxylate + NAD+ (R08100, EC 1.14.12.10). Catalysed by benzoate/toluate 1,2-dioxygenase subunit alpha: SLG_16640; benzoate/toluate 1,2-dioxygenase subunit beta: SLG_16650.
  2-Fluorobenzoate <=> 6-Fluorocyclohexadiene-cis,cis-1,2-diol-1-carboxylate. 2-Fluorobenzoate + NADH + H+ + Oxygen <=> 6-Fluorocyclohexadiene-cis,cis-1,2-diol-1-carboxylate + NAD+ (R08101, EC 1.14.12.10). Catalysed by benzoate/toluate 1,2-dioxygenase subunit alpha: SLG_16640; benzoate/toluate 1,2-dioxygenase subunit beta: SLG_16650.
  5-Fluoromuconolactone <=> 2-Maleylacetate. 5-Fluoromuconolactone + H2O <=> 2-Maleylacetate + Hydrofluoric acid (R08120, EC 3.1.1.45). Catalysed by carboxymethylenebutenolidase: SLG_10680, SLG_11890.
  4-Fluoromuconolactone <=> 2-Maleylacetate. 4-Fluoromuconolactone + H2O <=> 2-Maleylacetate + Hydrofluoric acid (R08121, EC 3.1.1.45). Catalysed by carboxymethylenebutenolidase: SLG_10680, SLG_11890.
  3-Fluorobenzoate <=> 3-Fluorocyclohexadiene-cis,cis-1,2-diol-1-carboxylate. 3-Fluorobenzoate + NADH + Oxygen + H+ <=> 3-Fluorocyclohexadiene-cis,cis-1,2-diol-1-carboxylate + NAD+ (R08108, EC 1.14.12.10). Catalysed by benzoate/toluate 1,2-dioxygenase subunit alpha: SLG_16640; benzoate/toluate 1,2-dioxygenase subunit beta: SLG_16650.
  3-Fluorobenzoate <=> 5-Fluorocyclohexadiene-cis,cis-1,2-diol-1-carboxylate. 3-Fluorobenzoate + NADH + H+ + Oxygen <=> 5-Fluorocyclohexadiene-cis,cis-1,2-diol-1-carboxylate + NAD+ (R08109, EC 1.14.12.10). Catalysed by benzoate/toluate 1,2-dioxygenase subunit alpha: SLG_16640; benzoate/toluate 1,2-dioxygenase subunit beta: SLG_16650.
  4-Fluorobenzoate <=> 4-Fluorocyclohexadiene-cis,cis-1,2-diol-1-carboxylate. 4-Fluorobenzoate + NADH + H+ + Oxygen <=> 4-Fluorocyclohexadiene-cis,cis-1,2-diol-1-carboxylate + NAD+ (R08110, EC 1.14.12.10). Catalysed by benzoate/toluate 1,2-dioxygenase subunit alpha: SLG_16640; benzoate/toluate 1,2-dioxygenase subunit beta: SLG_16650.
  2,3,5-Trichlorodienelactone <=> 2,3,5-Trichloromaleylacetate. 2,3,5-Trichlorodienelactone + H2O <=> 2,3,5-Trichloromaleylacetate (R09136, EC 3.1.1.45). Catalysed by carboxymethylenebutenolidase: SLG_10680, SLG_11890.
  3-Chloro-2-methyldienelactone <=> 3-Chloro-2-methylmaleylacetate. 3-Chloro-2-methyldienelactone + H2O <=> 3-Chloro-2-methylmaleylacetate (R09220, EC 3.1.1.45). Catalysed by carboxymethylenebutenolidase: SLG_10680, SLG_11890.
  2-Chloro-5-methyl-cis-dienelactone <=> 2-Chloro-5-methylmaleylacetate. 2-Chloro-5-methyl-cis-dienelactone + H2O <=> 2-Chloro-5-methylmaleylacetate (R09222, EC 3.1.1.45). Catalysed by carboxymethylenebutenolidase: SLG_10680, SLG_11890.
  Syringic acid <=> 3-O-Methylgallate. Syringic acid + Tetrahydrofolate <=> 3-O-Methylgallate + 5-Methyltetrahydrofolate (R09270, EC 2.1.1.-). Catalysed by syringate O-demethylase: desA (SLG_25000).
  3-O-Methylgallate <=> 2-Pyrone-4,6-dicarboxylate. 3-O-Methylgallate + Oxygen <=> 2-Pyrone-4,6-dicarboxylate + Methanol (R04280, EC 1.13.11.8, 1.13.11.-). Catalysed by protocatechuate 4,5-dioxygenase, alpha chain: SLG_01790, ligA, SLG_37530; protocatechuate 4,5-dioxygenase, beta chain: SLG_01800, ligB, SLG_37520; 3-O-methylgallate 3,4-dioxygenase: desZ (SLG_19030).
  3-O-Methylgallate <=> Gallate. 3-O-Methylgallate + Tetrahydrofolate <=> Gallate + 5-Methyltetrahydrofolate (R09271, EC 2.1.1.341). Catalysed by vanillate/3-O-methylgallate O-demethylase: ligM.
  Gallate <=> (1E)-4-Oxobut-1-ene-1,2,4-tricarboxylate. Gallate + Oxygen <=> (1E)-4-Oxobut-1-ene-1,2,4-tricarboxylate (R09565, EC 1.13.11.57, 1.13.11.8). Catalysed by gallate dioxygenase: desB (SLG_03330); protocatechuate 4,5-dioxygenase, alpha chain: SLG_01790, ligA, SLG_37530; protocatechuate 4,5-dioxygenase, beta chain: SLG_01800, ligB, SLG_37520.
  3-O-Methylgallate <=> 4-Carboxy-2-hydroxy-6-methoxy-6-oxohexa-2,4-dienoate. 3-O-Methylgallate + Oxygen <=> 4-Carboxy-2-hydroxy-6-methoxy-6-oxohexa-2,4-dienoate (R09272, EC 1.13.11.8, 1.13.11.-). Catalysed by protocatechuate 4,5-dioxygenase, alpha chain: SLG_01790, ligA, SLG_37530; protocatechuate 4,5-dioxygenase, beta chain: SLG_01800, ligB, SLG_37520; 3-O-methylgallate 3,4-dioxygenase: desZ.
  5,5'-Dehydrodivanillate <=> 2,2',3-Trihydroxy-3'-methoxy-5,5'-dicarboxybiphenyl. 5,5'-Dehydrodivanillate + Oxygen + NADPH + H+ <=> 2,2',3-Trihydroxy-3'-methoxy-5,5'-dicarboxybiphenyl + NADP+ + H2O + Formaldehyde (R09275). Catalysed by 5,5'-dehydrodivanillate O-demethylase oxygenase subunit: ligX (SLG_07770); 5,5'-dehydrodivanillate O-demethylase ferredoxin subunit: SLG_08500; 5,5'-dehydrodivanillate O-demethylase ferredoxin reductase subunit: SLG_21200.
  2,2',3-Trihydroxy-3'-methoxy-5,5'-dicarboxybiphenyl <=> 4-[2-(5-Carboxy-2-hydroxy-3-methoxyphenyl)-2-oxoethylidene]-2-hydroxy-2-pentenedioate. 2,2',3-Trihydroxy-3'-methoxy-5,5'-dicarboxybiphenyl + Oxygen <=> 4-[2-(5-Carboxy-2-hydroxy-3-methoxyphenyl)-2-oxoethylidene]-2-hydroxy-2-pentenedioate (R09276). Catalysed by OH-DDVA oxygenase: ligZ (SLG_07720).
  (S)-Limonene <=> (4S)-Limonene-1,2-epoxide. (S)-Limonene + NADH + H+ + Oxygen <=> (4S)-Limonene-1,2-epoxide + NAD+ + H2O (R09385, EC 1.14.13.107). Catalysed by limonene 1,2-monooxygenase: SLG_34780.
  (S)-Limonene <=> (4S)-Limonene-1,2-epoxide. (S)-Limonene + NADPH + Oxygen + H+ <=> (4S)-Limonene-1,2-epoxide + NADP+ + H2O (R09389, EC 1.14.13.107). Catalysed by limonene 1,2-monooxygenase: SLG_34780.
  (R)-Limonene <=> Limonene-1,2-epoxide. (R)-Limonene + NADPH + Oxygen + H+ <=> Limonene-1,2-epoxide + NADP+ + H2O (R09393, EC 1.14.13.107). Catalysed by limonene 1,2-monooxygenase: SLG_34780.
  2,4-Dimethylphenol <=> 4-Hydroxy-3-methylbenzaldehyde. 2,4-Dimethylphenol + 4 Oxidized azurin + H2O <=> 4-Hydroxy-3-methylbenzaldehyde + 4 Reduced azurin + 4 H+ (R11194, EC 1.17.9.1). Catalysed by 4-cresol dehydrogenase (hydroxylating) flavoprotein subunit: SLG_11340, SLG_11370, SLG_27820, SLG_38080.

[Other genes on the map]
  SLG_18840: ferredoxin, 2Fe-2S [K04755]
  ferB2 (SLG_07870): feruloyl-CoA hydratase/lyase [K18383; EC 4.1.2.61]
  ferB (SLG_25030): feruloyl-CoA hydratase/lyase [K18383; EC 4.1.2.61]

[Modules complete in this genome]
  Ectoine biosynthesis, aspartate => ectoine (M00033)
  Pentose phosphate pathway, non-oxidative phase, fructose-6P => ribose-5P (M00007)
  Assimilatory nitrate reduction, nitrate => ammonia (M00531)
  Phosphate acetyltransferase-acetate kinase pathway, acetyl-CoA => acetate (M00579)
  CAM (Crassulacean acid metabolism), dark (M00168)
  CAM (Crassulacean acid metabolism), light (M00169)

[Related pathways]
  Glycolysis / Gluconeogenesis; Citrate cycle (TCA cycle); Pentose phosphate pathway; Fructose and mannose metabolism; Ascorbate and aldarate metabolism; Purine metabolism; Glycine, serine and threonine metabolism; Lysine biosynthesis; Lysine degradation; Tyrosine metabolism; Phenylalanine metabolism; Chlorocyclohexane and chlorobenzene degradation; Benzoate degradation; Fluorobenzoate degradation; Phosphonate and phosphinate metabolism; Inositol phosphate metabolism; Pyruvate metabolism; Xylene degradation; Toluene degradation; Polycyclic aromatic hydrocarbon degradation; Chloroalkane and chloroalkene degradation; Naphthalene degradation; Aminobenzoate degradation; Glyoxylate and dicarboxylate metabolism; Styrene degradation; Methane metabolism; Carbon fixation by Calvin cycle; Other carbon fixation pathways; Vitamin B6 metabolism; Nicotinate and nicotinamide metabolism; Limonene degradation; Pinene, camphor and geraniol degradation; Nitrogen metabolism; Sulfur metabolism; Caprolactam degradation
